Glutamate metabolism in Clostridium butyricum DSM 10702
Subsystem of AGORA 1.03 Clostridium butyricum DSM 10702, a genome-scale metabolic model of Clostridium butyricum DSM 10702. It holds 7 reactions and 17 genes.

reaction | equation | compartment | EC | gene rule | PMID
ABTAr: 4-aminobutyrate transaminase | 4-Aminobutanoate + 2-Oxoglutarate <-> L-glutamate(1-) + Succinic semialdehyde | cytosol | - | g.31994.CDS.2378 | -
GLNS: Glutamine Synthetase | ATP + L-glutamate(1-) + Ammonium -> ADP + L-glutamine + H+ + phosphate | cytosol | 6.3.1.2 | 1316931.3.peg.1708 or 1316931.3.peg.3363 or 1316931.3.peg.458 | -
GLUOX: L-Glutamate:NADP+ oxidoreductase (transaminating) | 2 L-glutamate(1-) + NADP+ <-> 2-Oxoglutarate + L-glutamine + H+ + NADPH | cytosol | - | (g.31994.CDS.970 or g.31994.CDS.3727) and (g.31994.CDS.894 or g.31994.CDS.2326 or g.31994.CDS.719) | -
ALATA_D: D-alanine transaminase | 2-Oxoglutarate + D-alanine <-> D-Glutamate + pyruvate | cytosol | 2.6.1.21 | g.31994.CDS.671 | -
GLUR: glutamate racemase | D-Glutamate <-> L-glutamate(1-) | cytosol | 5.1.1.3 | 1316931.3.peg.3364 | -
GLUDy: glutamate dehydrogenase (NADP) | L-glutamate(1-) + H2O + NADP+ <-> 2-Oxoglutarate + H+ + NADPH + Ammonium | cytosol | 1.4.1.13, 1.4.1.3, 1.4.1.4 | 1316931.3.peg.742 | -
GLUSy: glutamate synthase (NADPH) | 2-Oxoglutarate + L-glutamine + H+ + NADPH -> 2 L-glutamate(1-) + NADP+ | cytosol | 1.4.1.13 | (1316931.3.peg.166 and 1316931.3.peg.460) or (1316931.3.peg.2507 or 1316931.3.peg.3915 or 1316931.3.peg.461) | -